Lreu_LR12 (Lactobacillus_reuteri_MM41A_GEM): Folate Metabolism
Organism: Limosilactobacillus reuteri
11 reactions and 15 genes.
The model file names no subsystems; reactions are grouped by the subsystem or pathway that their identifiers have in BiGG, VMH, KEGG or MetaCyc, so a group may be only a fragment of its pathway.

reaction | equation | compartment | EC | gene rule | PMID
DHFOR2: dihydrofolate reductase | 7,8-Dihydrofolate + NADP+ ⇌ Folate + H+ + NADPH | cytosol | - | DKZ23_08065 | -
FTHFLi: Formate-tetrahydrofolate ligase | ATP + Formate + 5,6,7,8-Tetrahydrofolate → 10-Formyltetrahydrofolate + ADP + Phosphate | cytosol | 6.3.4.3 | DKZ23_00930 | -
MTHFC: Methenyltetrahydrofolate cyclohydrolase | H2O + 5,10-Methenyltetrahydrofolate ⇌ 10-Formyltetrahydrofolate + H+ | cytosol | 3.5.4.9 | DKZ23_01350 | -
GLYCL: Glycine Cleavage System | Glycine + NAD+ + 5,6,7,8-Tetrahydrofolate → CO2 + 5,10-Methylenetetrahydrofolate + NADH + Ammonium | cytosol | 1.4.4.2, 1.8.1.4, 2.1.2.10 | DKZ23_02615 and b2904_missing and b2903_missing and b2905_missing | -
MTHFD: Methylenetetrahydrofolate dehydrogenase (NADP) | 5,10-Methylenetetrahydrofolate + NADP+ ⇌ 5,10-Methenyltetrahydrofolate + NADPH | cytosol | 1.5.1.5 | DKZ23_01350 | -
THFAT: Tetrahydrofolate aminomethyltransferase | H2O + 5,10-Methenyltetrahydrofolate → 5-Formyltetrahydrofolate + H+ | cytosol | 2.1.2.10 | DKZ23_01120 | -
FTHFCL: 5 formyltetrahydrofolate cyclo ligase | 5-Formyltetrahydrofolate + ATP → ADP + 5,10-Methenyltetrahydrofolate + Phosphate | cytosol | 6.3.3.2 | DKZ23_07115 or DKZ23_01440 | -
HPPK: 2-amino-4-hydroxy-6-hydroxymethyldihydropteridine diphosphokinase | 2 Amino 4 hydroxy 6 hydroxymethyl 7 8 dihydropteridine + ATP → 2 Amino 4 hydroxy 6 hydroxymethyl 7 8 dihydropteridine diphosphate + AMP + H+ | cytosol | - | DKZ23_01205 | -
FOLD3: Dihydropteroate synthase | 2 Amino 4 hydroxy 6 hydroxymethyl 7 8 dihydropteridine diphosphate + 4-Aminobenzoate → Dihydropteroate + Diphosphate | cytosol | 2.5.1.15 | DKZ23_01220 | -
THFGLUS: TetrahydrofolateL glutamate gamma ligase  ADP forming | ATP + L-Glutamate + 5,6,7,8-Tetrahydrofolate ⇌ ADP + H+ + Phosphate + Tetrahydrofolyl Glu 2 | cytosol | 6.3.2.17 | (lp_3296_missing or DKZ23_02665) or (LAR_RS06850_missing or DKZ23_02665) | -
unkFol: Unk 49 | 2-Amino-4-hydroxy-6-(erythro-1,2,3-trihydroxypropyl)dihydropteridine triphosphate [cytosol] + 2 H2O [cytosol] → Dihydroneopterin [default] + H+ [cytosol] + Phosphate [cytosol] + Diphosphate [cytosol] | several | - | - | -

Genes: DKZ23_08065, DKZ23_01220, DKZ23_07115, DKZ23_01440, DKZ23_00930, DKZ23_02615, b2904_missing, b2903_missing, b2905_missing, DKZ23_01205, DKZ23_01350, DKZ23_01120, lp_3296_missing, DKZ23_02665, LAR_RS06850_missing